Mycobacterium tuberculosis H37Rv SEED model (ModelSEED/ProjectNotebooks): Riboflavin, FMN and FAD metabolism
Organism: Mycobacterium tuberculosis H37Rv
8 reactions and 7 genes.

reaction | equation | compartment | EC | gene rule | PMID
GTP 7,8-8,9-dihydrolase (pyrophosphate-forming) | 3 H2O + GTP -> PPi + Formate + H+ + 2,5-Diamino-6-(5'-phosphoribosylamino)-4-pyrimidineone | cytosol | 3.5.4.25 | (peg.1417) or (peg.1942) | -
2,5-Diamino-6-hydroxy-4-(5-phosphoribosylamino)-pyrimidine | H2O + H+ + 2,5-Diamino-6-(5'-phosphoribosylamino)-4-pyrimidineone -> NH3 + 5-Amino-6--5-phosphoribosylaminouracil | cytosol | 3.5.4.26 | peg.1411 | -
5-amino-6-(5-phosphoribitylamino)uracil:NADP+ 1'-oxidoreductase | NADP + 5-Amino-6--5-phosphoribitylaminouracil <-> NADPH + H+ + 5-Amino-6--5-phosphoribosylaminouracil | cytosol | 1.1.1.193 | (peg.1411) or (peg.2673) | -
3,4-Dihydroxy-2-butanone 4-phosphate synthase | D-Ribulose5-phosphate -> Formate + H+ + 3-4-dihydroxy-2-butanone4-phosphate | cytosol | 4.1.99.12 | (peg.1417) or (peg.1942) | -
6,7-Dimethyl-8-(1-D-ribityl)lumazine:6,7-dimethyl-8-(1-D-ribityl) | 4--1-D-Ribitylamino-5-aminouracil + 3-4-dihydroxy-2-butanone4-phosphate <-> 2 H2O + Phosphate + H+ + 6-7-Dimethyl-8--1-D-ribityllumazine | cytosol | 2.5.1.9 | peg.1418 | -
6,7-Dimethyl-8-(1-D-ribityl)lumazine:6,7-dimethyl-8-(1-D-ribityl) | 2 6-7-Dimethyl-8--1-D-ribityllumazine -> Riboflavin + 4--1-D-Ribitylamino-5-aminouracil | cytosol | 2.5.1.9 | peg.1414 | -
ATP:riboflavin 5'-phosphotransferase | ATP + Riboflavin <-> ADP + FMN | cytosol | 2.7.1.26 | peg.2788 | -
ATP:FMN adenylyltransferase | ATP + FMN -> PPi + FAD | cytosol | 2.7.7.2 | peg.2788 | -

Genes: peg.2788, peg.1414, peg.1417, peg.1942, peg.1418, peg.1411, peg.2673